KBase model GCF_000626635.1: Reactions with no subsystem (part 2 of 2)
Organism: Draconibacterium orientale
208 reactions and 186 genes.

reaction | equation | compartment | EC | gene rule | PMID
rxn05436_c0: 10-methyl-trans-dodec-2-enoyl-ACP:NAD+ oxidoreductase (A-specific) | NADH + H+ + 10-methyl-trans-dodec-2-enoyl-ACP -> NAD + 10-methyl-dodecanoyl-ACP | cytosol | 1.3.1.0 | FH5T_RS18370 | -
rxn05375_c0: 10-methyl-dodecanoyl-ACP:malonyl-[acyl-carrier-protein] C-acyltransferase (decarboxylating) | Malonyl-acyl-carrierprotein- + 10-methyl-dodecanoyl-ACP -> CO2 + ACP + 12-methyl-3-oxo-tetra-decanoyl-ACP | cytosol | 2.3.1.0 | FH5T_RS10820 and FH5T_RS14080 and FH5T_RS05280 and FH5T_RS08500 | -
rxn05376_c0: 12-methyl-3-oxo-tetra-decanoyl-ACP:NADP+ oxidoreductase | NADPH + H+ + 12-methyl-3-oxo-tetra-decanoyl-ACP <-> NADP + 12-methyl-3-hydroxy-tetra-decanoyl-ACP | cytosol | 1.1.1.0 | FH5T_RS18080 and FH5T_RS19715 | -
rxn05377_c0: 12-methyl-3-hydroxy-tetra-decanoyl-ACP hydro-lyase | 12-methyl-3-hydroxy-tetra-decanoyl-ACP -> H2O + 12-methyl-trans-tetra-dec-2-enoyl-ACP | cytosol | 4.2.1.0 | - | -
rxn05437_c0: 12-methyl-trans-tetra-dec-2-enoyl-ACP:NAD+ oxidoreductase (A-specific) | NADH + H+ + 12-methyl-trans-tetra-dec-2-enoyl-ACP -> NAD + 12-methyl-tetra-decanoyl-ACP | cytosol | 1.3.1.0 | FH5T_RS18370 | -
rxn05379_c0: 12-methyl-tetra-decanoyl-ACP:malonyl-[acyl-carrier-protein] C-acyltransferase (decarboxylating) | Malonyl-acyl-carrierprotein- + 12-methyl-tetra-decanoyl-ACP -> CO2 + ACP + 14-methyl-3-oxo-hexa-decanoyl-ACP | cytosol | 2.3.1.0 | FH5T_RS10820 and FH5T_RS14080 and FH5T_RS05280 and FH5T_RS08500 | -
rxn05380_c0: 14-methyl-3-oxo-hexa-decanoyl-ACP:NADP+ oxidoreductase | NADPH + H+ + 14-methyl-3-oxo-hexa-decanoyl-ACP <-> NADP + 14-methyl-3-hydroxy-hexa-decanoyl-ACP | cytosol | 1.1.1.0 | FH5T_RS18080 and FH5T_RS19715 | -
rxn05381_c0: 14-methyl-3-hydroxy-hexa-decanoyl-ACP hydro-lyase | 14-methyl-3-hydroxy-hexa-decanoyl-ACP -> H2O + 14-methyl-trans-hexa-dec-2-enoyl-ACP | cytosol | 4.2.1.0 | - | -
rxn05438_c0: 14-methyl-trans-hexa-dec-2-enoyl-ACP:NAD+ oxidoreductase (A-specific) | NADH + H+ + 14-methyl-trans-hexa-dec-2-enoyl-ACP -> NAD + 14-methyl-hexa-decanoyl-ACP | cytosol | 1.3.1.0 | FH5T_RS18370 | -
rxn10311_c0: anteisoheptadecanoyl-lipoteichoic acid synthesis (n=24), linked, N-acetylglucosamine substituted | 24 UDP-N-acetylglucosamine + Anteisoheptadecanoyllipoteichoic acid (n=24), linked, unsubstituted <-> 24 UDP + Anteisoheptadecanoyllipoteichoic acid (n=24), linked, N-acetyl-D-glucosamine | cytosol | 2.7.8.- | FH5T_RS20515 and FH5T_RS17585 | -
rxn00973_c0: citrate hydroxymutase | Citrate <-> Isocitrate | cytosol | 4.2.1.3 | FH5T_RS12895 | -
rxn13783_c0: DNA replication | -> DNA replication | cytosol | - | FH5T_RS12005 and FH5T_RS08340 and FH5T_RS08820 and FH5T_RS01260 and FH5T_RS18060 and FH5T_RS19795 and FH5T_RS10305 and FH5T_RS00005 and FH5T_RS19385 and FH5T_RS13335 and FH5T_RS04630 and FH5T_RS16130 and FH5T_RS09075 and FH5T_RS10300 and FH5T_RS20550 and FH5T_RS06965 and FH5T_RS17845 and FH5T_RS02875 | -
rxn12637_c0: aminopeptidase | H2O + gly-asp-L <-> Glycine + L-Aspartate | cytosol | 3.4.13.18 | FH5T_RS04255 or FH5T_RS03850 or FH5T_RS18545 or (FH5T_RS01620 and FH5T_RS11440) or FH5T_RS00145 or FH5T_RS00145 | -
rxn12846_c0: Gly-Phe aminopeptidase | H2O + Gly-Phe <-> Glycine + L-Phenylalanine | cytosol | 3.4.11.2 | FH5T_RS04255 or FH5T_RS03850 or FH5T_RS18545 or (FH5T_RS01620 and FH5T_RS11440) or FH5T_RS00145 or FH5T_RS00145 | -
rxn12641_c0: aminopeptidase | H2O + L-alanylglycine <-> Glycine + L-Alanine | cytosol | 3.4.13.18 | FH5T_RS04255 or FH5T_RS03850 or FH5T_RS18545 or (FH5T_RS01620 and FH5T_RS11440) or FH5T_RS00145 or FH5T_RS00145 | -
rxn12847_c0: Gly-Try aminopeptidase | H2O + Gly-Tyr <-> Glycine + L-Tyrosine | cytosol | 3.4.11.2 | FH5T_RS04255 or FH5T_RS03850 or FH5T_RS18545 or (FH5T_RS01620 and FH5T_RS11440) or FH5T_RS00145 or FH5T_RS00145 | -
rxn12646_c0: aminopeptidase | H2O + Gly-Gln <-> Glycine + L-Glutamine | cytosol | 3.4.13.18 | FH5T_RS04255 or FH5T_RS03850 or FH5T_RS18545 or (FH5T_RS01620 and FH5T_RS11440) or FH5T_RS00145 or FH5T_RS00145 | -
rxn12844_c0: Gly-Cys aminopeptidase | H2O + Gly-Cys <-> Glycine + L-Cysteine | cytosol | 3.4.11.2 | FH5T_RS04255 or FH5T_RS03850 or FH5T_RS18545 or (FH5T_RS01620 and FH5T_RS11440) or FH5T_RS00145 or FH5T_RS00145 | -
rxn12634_c0: methionyl aminopeptidase | H2O + gly-glu-L <-> L-Glutamate + Glycine | cytosol | - | FH5T_RS04255 or FH5T_RS03850 or FH5T_RS18545 or (FH5T_RS01620 and FH5T_RS11440) or FH5T_RS00145 or FH5T_RS00145 | -
rxn01210_c0: 10-Formyltetrahydrofolate:L-glutamate ligase (ADP-forming) | ATP + L-Glutamate + 10-Formyltetrahydrofolate -> ADP + Phosphate + H+ + 10-Formyl-THF-L-glutamate | cytosol | 6.3.2.12, 6.3.2.17 | FH5T_RS03020 | -
rxn12640_c0: methionyl aminopeptidase | H2O + ala-L-glu-L <-> L-Glutamate + L-Alanine | cytosol | - | FH5T_RS04255 or FH5T_RS03850 or FH5T_RS18545 or (FH5T_RS01620 and FH5T_RS11440) or FH5T_RS00145 or FH5T_RS00145 | -
rxn02339_c0: 4-Hydroxy-L-glutamate:2-oxoglutarate aminotransferase | 2-Oxoglutarate + 4-Hydroxy-L-glutamate <-> L-Glutamate + 4-Hydroxy-2-oxoglutarate | cytosol | 2.6.1.23 | FH5T_RS19865 and FH5T_RS13380 and FH5T_RS04570 | -
rxn02792_c0: gamma-glutamyltranspeptidase family protein | L-Glutamate + H+ + L-3-Cyanoalanine -> H2O + CO2 + gamma-Glutamyl-3-aminopropiononitrile | cytosol | 2.3.2.2 | FH5T_RS17790 | -
rxn12644_c0: methionyl aminopeptidase | H2O + ala-L-Thr-L <-> L-Alanine + L-Threonine | cytosol | - | FH5T_RS04255 or FH5T_RS03850 or FH5T_RS18545 or (FH5T_RS01620 and FH5T_RS11440) or FH5T_RS00145 or FH5T_RS00145 | -
rxn12639_c0: aminopeptidase | H2O + Ala-Gln <-> L-Alanine + L-Glutamine | cytosol | 3.4.13.18 | FH5T_RS04255 or FH5T_RS03850 or FH5T_RS18545 or (FH5T_RS01620 and FH5T_RS11440) or FH5T_RS00145 or FH5T_RS00145 | -
rxn12633_c0: aminopeptidase | H2O + ala-L-asp-L <-> L-Alanine + L-Aspartate | cytosol | 3.4.13.18 | FH5T_RS04255 or FH5T_RS03850 or FH5T_RS18545 or (FH5T_RS01620 and FH5T_RS11440) or FH5T_RS00145 or FH5T_RS00145 | -
rxn12642_c0: aminopeptidase | H2O + Ala-His <-> L-Alanine + L-Histidine | cytosol | 3.4.13.18 | FH5T_RS04255 or FH5T_RS03850 or FH5T_RS18545 or (FH5T_RS01620 and FH5T_RS11440) or FH5T_RS00145 or FH5T_RS00145 | -
rxn12636_c0: methionyl aminopeptidase | H2O + H+ + met-L-ala-L <-> L-Alanine + L-Methionine | cytosol | - | FH5T_RS04255 or FH5T_RS03850 or FH5T_RS18545 or (FH5T_RS01620 and FH5T_RS11440) or FH5T_RS00145 or FH5T_RS00145 | -
rxn12635_c0: aminopeptidase | H2O + Gly-Met <-> Glycine + L-Methionine | cytosol | 3.4.13.18 | FH5T_RS04255 or FH5T_RS03850 or FH5T_RS18545 or (FH5T_RS01620 and FH5T_RS11440) or FH5T_RS00145 or FH5T_RS00145 | -
rxn12845_c0: Gly-Leu aminopeptidase | H2O + Gly-Leu <-> Glycine + L-Leucine | cytosol | 3.4.11.2 | FH5T_RS04255 or FH5T_RS03850 or FH5T_RS18545 or (FH5T_RS01620 and FH5T_RS11440) or FH5T_RS00145 or FH5T_RS00145 | -
rxn12645_c0: methionyl aminopeptidase | H2O + gly-asn-L <-> Glycine + L-Asparagine | cytosol | - | FH5T_RS04255 or FH5T_RS03850 or FH5T_RS18545 or (FH5T_RS01620 and FH5T_RS11440) or FH5T_RS00145 or FH5T_RS00145 | -
rxn10060_c0: NAD kinase (dTTP) | NAD + TTP <-> NADP + H+ + dTDP | cytosol | 2.7.1.23 | FH5T_RS20725 | -
rxn10307_c0: palmitoyl-lipoteichoic acid synthesis (n=24), linked, N-acetylglucosamine substituted | 24 UDP-N-acetylglucosamine + Palmitoyllipoteichoic acid (n=24), linked, unsubstituted <-> 24 UDP + Palmitoyllipoteichoic acid (n=24), linked, N-acetyl-D-glucosamine | cytosol | 2.7.8.- | FH5T_RS20515 and FH5T_RS17585 | -
rxn12638_c0: methionyl aminopeptidase | H2O + gly-pro-L -> Glycine + L-Proline | cytosol | - | FH5T_RS04255 or FH5T_RS03850 or FH5T_RS18545 or (FH5T_RS01620 and FH5T_RS11440) or FH5T_RS00145 or FH5T_RS00145 | -
rxn02268_c0: (S)-2-methylbutanoyl-CoA:oxygen 2,3-oxidoreductase | O2 + 2 2-Methylbutyryl-CoA -> 2 H2O + 2 Tiglyl-CoA | cytosol | 1.3.99.2 | FH5T_RS07725 | -
rxn05248_c0: FACOAL150(anteiso) | ATP + CoA + fa4 -> PPi + AMP + fa4coa | cytosol | 6.2.1.3 | FH5T_RS05345 and FH5T_RS09945 and FH5T_RS02575 and FH5T_RS16420 and FH5T_RS08970 and FH5T_RS06470 | -
rxn05938_c0: pyruvate ferredoxin oxidoreductase | CO2 + Acetyl-CoA + H+ + Reducedferredoxin <-> CoA + Pyruvate + Oxidizedferredoxin | cytosol | 1.2.7.1 | FH5T_RS15665 | -
rxn02185_c0: 2-Acetolactate pyruvate-lyase (carboxylating) | TPP + ALCTT <-> Pyruvate + 2-Hydroxyethyl-ThPP | cytosol | 2.2.1.6 | FH5T_RS16290 and FH5T_RS16295 | -
rxn03194_c0: (S)-2-Aceto-2-hydroxybutanoate pyruvate-lyase (carboxylating) | 2-Oxobutyrate + 2-Hydroxyethyl-ThPP <-> TPP + 2-Aceto-2-hydroxybutanoate | cytosol | 2.2.1.6 | FH5T_RS16290 and FH5T_RS16295 | -
rxn10314_c0: anteisopentadecanoyl-lipoteichoic acid synthesis (n=24), linked, N-acetylglucosamine substituted | 24 UDP-N-acetylglucosamine + Anteisopentadecanoyllipoteichoic acid (n=24), linked, unsubstituted <-> 24 UDP + Anteisopentadecanoyllipoteichoic acid (n=24), linked, N-acetyl-D-glucosamine | cytosol | 2.7.8.- | FH5T_RS20515 and FH5T_RS17585 | -
rxn05229_c0: NCAIR synthetase and NCAIR mutase | ATP + H2CO3 + AIR -> ADP + Phosphate + H+ + 5'-Phosphoribosyl-4-carboxy-5-aminoimidazole | cytosol | - | FH5T_RS16220 and FH5T_RS10270 | -
rxn05450_c0: 14-methyl-trans-pentadec-2-enoyl-ACP:NAD+ oxidoreductase (A-specific) | NADH + H+ + 14-methyl-trans-pentadec-2-enoyl-ACP -> NAD + 14-methyl-pentadecanoyl-ACP | cytosol | 1.3.1.0 | FH5T_RS18370 | -
rxn06673_c0: Acetyl-CoA:carbon-dioxide ligase (ADP-forming) | Acetyl-CoA + Carboxybiotin-carboxyl-carrier protein -> Malonyl-CoA + Holo-[carboxylase] | cytosol | 6.4.1.2 | FH5T_RS06695 and FH5T_RS17230 and FH5T_RS11765 | -
rxn05448_c0: 10-methyl-trans-undec-2-enoyl-ACP:NAD+ oxidoreductase (A-specific) | NADH + H+ + 10-methyl-trans-undec-2-enoyl-ACP -> NAD + 10-methyl-undecanoyl-ACP | cytosol | 1.3.1.0 | FH5T_RS18370 | -
rxn05425_c0: 10-methyl-undecanoyl-ACP:malonyl-[acyl-carrier-protein] C-acyltransferase (decarboxylating) | Malonyl-acyl-carrierprotein- + 10-methyl-undecanoyl-ACP -> CO2 + ACP + 12-methyl-3-oxo-tridecanoyl-ACP | cytosol | 2.3.1.0 | FH5T_RS10820 and FH5T_RS14080 and FH5T_RS05280 and FH5T_RS08500 | -
rxn05426_c0: 12-methyl-3-oxo-tridecanoyl-ACP:NADP+ oxidoreductase | NADPH + H+ + 12-methyl-3-oxo-tridecanoyl-ACP <-> NADP + 12-methyl-3-hydroxy-tridecanoyl-ACP | cytosol | 1.1.1.0 | FH5T_RS18080 and FH5T_RS19715 | -
rxn05446_c0: 6-methyl-trans-hept-2-enoyl-ACP:NAD+ oxidoreductase (A-specific) | NADH + H+ + 6-methyl-trans-hept-2-enoyl-ACP -> NAD + 6-methyl-heptanoyl-ACP | cytosol | 1.3.1.0 | FH5T_RS18370 | -
rxn05417_c0: 6-methyl-heptanoyl-ACP:malonyl-[acyl-carrier-protein] C-acyltransferase (decarboxylating) | Malonyl-acyl-carrierprotein- + 6-methyl-heptanoyl-ACP -> CO2 + ACP + 8-methyl-3-oxo-nonanoyl-ACP | cytosol | 2.3.1.0 | FH5T_RS10820 and FH5T_RS14080 and FH5T_RS05280 and FH5T_RS08500 | -
rxn05418_c0: 8-methyl-3-oxo-nonanoyl-ACP:NADP+ oxidoreductase | NADPH + H+ + 8-methyl-3-oxo-nonanoyl-ACP <-> NADP + 8-methyl-3-hydroxy-nonanoyl-ACP | cytosol | 1.1.1.0 | FH5T_RS18080 and FH5T_RS19715 | -
rxn09562_c0: guanylate kinase (GMP:dATP) | H+ + dATP + GMP <-> GDP + dADP | cytosol | - | FH5T_RS09380 | -
rxn13784_c0: RNA transcription | -> RNA transcription | cytosol | - | FH5T_RS04010 and FH5T_RS13105 and FH5T_RS06210 and FH5T_RS05285 and FH5T_RS19400 and FH5T_RS05465 and FH5T_RS04005 and FH5T_RS12265 and FH5T_RS04815 and FH5T_RS17810 | -
rxn09988_c0: alpha-N-arabinofuranosidase | 2 H2O + Arabinan -> 3 L-Arabinose | cytosol | 3.2.1.55 | (FH5T_RS00635 and FH5T_RS02185 and FH5T_RS07230) or (FH5T_RS02115 and FH5T_RS02000) | -
rxn00058_c0: Ferrocytochrome-c:oxygen oxidoreductase | O2 + 4 H+ + 4 Cytochrome c2+ <-> 2 H2O + 4 Cytochrome c3+ | cytosol | 1.7.2.1, 1.9.3.1 | FH5T_RS09320 or FH5T_RS09265 or FH5T_RS09305 or FH5T_RS09310 | -
rxn05735_c0: aldehyde dehydrogenase (aminoacetaldehyde, NAD) | H2O + NAD + Aminoacetaldehyde -> NADH + Glycine + 2 H+ | cytosol | - | FH5T_RS07875 | -
rxn12643_c0: aminopeptidase | H2O + Ala-Leu -> L-Alanine + L-Leucine | cytosol | 3.4.13.18 | FH5T_RS04255 or FH5T_RS03850 or FH5T_RS18545 or (FH5T_RS01620 and FH5T_RS11440) or FH5T_RS00145 or FH5T_RS00145 | -
rxn05251_c0: FACOAL170(anteiso) | ATP + CoA + fa12 -> PPi + AMP + fa12coa | cytosol | 6.2.1.3 | FH5T_RS05345 and FH5T_RS09945 and FH5T_RS02575 and FH5T_RS16420 and FH5T_RS08970 and FH5T_RS06470 | -
rxn13782_c0: Protein biosynthesis | -> Protein biosynthesis | cytosol | - | FH5T_RS12170 and FH5T_RS15555 and FH5T_RS12140 and FH5T_RS04900 and FH5T_RS12135 and FH5T_RS01760 and FH5T_RS12120 and FH5T_RS04025 and FH5T_RS04770 and FH5T_RS12190 and FH5T_RS12125 and FH5T_RS10105 and FH5T_RS12185 and FH5T_RS12215 and FH5T_RS10010 and FH5T_RS12165 and FH5T_RS12205 and FH5T_RS17225 and FH5T_RS12160 and FH5T_RS10465 and FH5T_RS04070 and FH5T_RS17215 and FH5T_RS12175 and FH5T_RS14405 and FH5T_RS03405 and FH5T_RS18555 and FH5T_RS12145 and FH5T_RS12250 and FH5T_RS04020 and FH5T_RS19220 and FH5T_RS12270 and FH5T_RS05625 and FH5T_RS08230 and FH5T_RS12180 and FH5T_RS17220 and FH5T_RS12155 and FH5T_RS03380 and FH5T_RS04680 and FH5T_RS05110 and FH5T_RS17505 and FH5T_RS04760 and FH5T_RS10450 and FH5T_RS18550 and FH5T_RS07760 and FH5T_RS09780 and FH5T_RS12210 and FH5T_RS10235 and FH5T_RS12260 and FH5T_RS12195 and FH5T_RS11155 and FH5T_RS10510 and FH5T_RS04395 and FH5T_RS12255 and FH5T_RS12220 and FH5T_RS04765 and FH5T_RS12230 and FH5T_RS05355 and FH5T_RS17500 and FH5T_RS15940 and FH5T_RS12225 and FH5T_RS12235 and FH5T_RS12150 and FH5T_RS08245 and FH5T_RS04015 and FH5T_RS08310 and FH5T_RS12200 | -
rxn00137_c0: Adenosine 3',5'-bisphosphate 3'-phosphohydrolase | H2O + Adenosine 3-5-bisphosphate -> Phosphate + AMP | cytosol | 3.1.3.7 | FH5T_RS07960 | -
rxn02187_c0: 2-Acetolactate methylmutase | ALCTT <-> 2-Oxo-3-hydroxyisovalerate | cytosol | 5.4.99.3 | FH5T_RS19595 | -
rxn05460_c0: 3-Oxooctodecanoyl-ACP:malonyl-[acyl-carrier-protein] C-acyltransferase (decarboxylating) | hexadecanoyl-acp + Malonyl-acyl-carrierprotein- -> CO2 + ACP + 3-Oxooctodecanoyl-ACP | cytosol | 2.3.1.0 | FH5T_RS10820 and FH5T_RS14080 and FH5T_RS05280 and FH5T_RS08500 | -
rxn05461_c0: 3-Hydroxyoctodecanoyl-ACP:NADP+ oxidoreductase | NADPH + H+ + 3-Oxooctodecanoyl-ACP <-> NADP + 3-Hydroxyoctodecanoyl-ACP | cytosol | 1.1.1.0 | FH5T_RS18080 and FH5T_RS19715 | -
rxn10313_c0: isopentadecanoyl-lipoteichoic acid synthesis (n=24), linked, N-acetylglucosamine substituted | 24 UDP-N-acetylglucosamine + Isopentadecanoyllipoteichoic acid (n=24), linked, unsubstituted <-> 24 UDP + Isopentadecanoyllipoteichoic acid (n=24), linked, N-acetyl-D-glucosamine | cytosol | 2.7.8.- | FH5T_RS20515 and FH5T_RS17585 | -
rxn04132_c0: rxn04132 | H2O + 5-Hydroxyisourate -> CO2 + H+ + (R)-Allantoin | cytosol | - | - | -
rxn00559_c0: D-mannose-6-phosphate aldose-ketose-isomerase | D-mannose-6-phosphate <-> D-fructose-6-phosphate | cytosol | 5.3.1.8 | FH5T_RS13425 or FH5T_RS12625 | -
rxn00547_c0: ATP:D-fructose 6-phosphotransferase | ATP + D-Fructose <-> ADP + H+ + D-fructose-6-phosphate | cytosol | 2.7.1.1, 2.7.1.4 | FH5T_RS07330 and FH5T_RS00585 | -
rxn00551_c0: diphosphate:D-fructose-6-phosphate 1-phosphotransferase | PPi + D-fructose-6-phosphate <-> Phosphate + H+ + D-fructose-1,6-bisphosphate | cytosol | 2.7.1.90 | FH5T_RS05915 | -
rxn00558_c0: D-glucose-6-phosphate aldose-ketose-isomerase | D-glucose-6-phosphate <-> D-fructose-6-phosphate | cytosol | 5.3.1.9 | FH5T_RS11045 | -
rxn10310_c0: isoheptadecanoyl-lipoteichoic acid synthesis (n=24), linked, N-acetylglucosamine substituted | 24 UDP-N-acetylglucosamine + Isoheptadecanoyllipoteichoic acid (n=24), linked, unsubstituted <-> 24 UDP + Isoheptadecanoyllipoteichoic acid (n=24), linked, N-acetyl-D-glucosamine | cytosol | 2.7.8.- | FH5T_RS20515 and FH5T_RS17585 | -
rxn05247_c0: FACOAL140(ISO) | ATP + CoA + fa1 -> PPi + AMP + fa1coa | cytosol | 6.2.1.3 | FH5T_RS05345 and FH5T_RS09945 and FH5T_RS02575 and FH5T_RS16420 and FH5T_RS08970 and FH5T_RS06470 | -
rxn09978_c0: beta-glucosidase (methyl-alpha-D-glucoside) | H2O + alpha-Methyl-D-glucoside <-> D-Glucose + Methanol | cytosol | 3.2.1.21 | FH5T_RS02195 and FH5T_RS14760 and FH5T_RS00865 and FH5T_RS14805 and FH5T_RS00855 and FH5T_RS18605 and FH5T_RS02180 and FH5T_RS14780 and FH5T_RS03450 and FH5T_RS14800 and FH5T_RS02240 | -
rxn00223_c0: D-glucose aldose-ketose-isomerase | D-Glucose <-> D-Fructose | cytosol | 5.3.1.5 | FH5T_RS13850 | -
rxn09979_c0: beta-glucosidase | H2O + beta-Methylglucoside <-> D-Glucose + Methanol | cytosol | 3.2.1.21 | FH5T_RS02240 and FH5T_RS02195 and FH5T_RS14760 and FH5T_RS00865 and FH5T_RS14805 and FH5T_RS00855 and FH5T_RS02180 and FH5T_RS14780 and FH5T_RS03450 and FH5T_RS14800 and FH5T_RS18605 | -
rxn05445_c0: 4-methyl-trans-pent-2-enoyl-ACP:NAD+ oxidoreductase (A-specific) | NADH + H+ + 4-methyl-trans-pent-2-enoyl-ACP -> NAD + 4-methyl-pentanoyl-ACP | cytosol | 1.3.1.0 | FH5T_RS18370 | -
rxn05413_c0: 4-methyl-pentanoyl-ACP:malonyl-[acyl-carrier-protein] C-acyltransferase (decarboxylating) | Malonyl-acyl-carrierprotein- + 4-methyl-pentanoyl-ACP -> CO2 + ACP + 6-methyl-3-oxo-heptanoyl-ACP | cytosol | 2.3.1.0 | FH5T_RS10820 and FH5T_RS14080 and FH5T_RS05280 and FH5T_RS08500 | -
rxn05414_c0: 6-methyl-3-oxo-heptanoyl-ACP:NADP+ oxidoreductase | NADPH + H+ + 6-methyl-3-oxo-heptanoyl-ACP <-> NADP + 6-methyl-3-hydroxy-heptanoyl-ACP | cytosol | 1.1.1.0 | FH5T_RS18080 and FH5T_RS19715 | -
rxn05449_c0: 12-methyl-trans-tridec-2-enoyl-ACP:NAD+ oxidoreductase (A-specific) | NADH + H+ + 12-methyl-trans-tridec-2-enoyl-ACP -> NAD + 12-methyl-tridecanoyl-ACP | cytosol | 1.3.1.0 | FH5T_RS18370 | -
rxn05429_c0: 12-methyl-tridecanoyl-ACP:malonyl-[acyl-carrier-protein] C-acyltransferase (decarboxylating) | Malonyl-acyl-carrierprotein- + 12-methyl-tridecanoyl-ACP -> CO2 + ACP + 14-methyl-3-oxo-pentadecanoyl-ACP | cytosol | 2.3.1.0 | FH5T_RS10820 and FH5T_RS14080 and FH5T_RS05280 and FH5T_RS08500 | -
rxn05430_c0: 14-methyl-3-oxo-pentadecanoyl-ACP:NADP+ oxidoreductase | NADPH + H+ + 14-methyl-3-oxo-pentadecanoyl-ACP <-> NADP + 14-methyl-3-hydroxy-pentadecanoyl-ACP | cytosol | 1.1.1.0 | FH5T_RS18080 and FH5T_RS19715 | -
rxn00743_c0: Glycerone phosphate phosphohydrolase (alkaline optimum) | H2O + Glycerone-phosphate -> Phosphate + Glycerone | cytosol | 3.1.3.1, 3.1.3.2 | FH5T_RS11210 | -
rxn03236_c0: 4a-hydroxytetrahydrobiopterin hydro-lyase | 4a-Hydroxytetrahydrobiopterin <-> H2O + Dihydrobiopterin | cytosol | 4.2.1.96 | FH5T_RS12455 | -
rxn05252_c0: FACOAL170(ISO) | ATP + CoA + fa11 -> PPi + AMP + fa11coa | cytosol | 6.2.1.3 | FH5T_RS05345 and FH5T_RS09945 and FH5T_RS02575 and FH5T_RS16420 and FH5T_RS08970 and FH5T_RS06470 | -
rxn10309_c0: stearoyl-lipoteichoic acid synthesis (n=24), linked, N-acetylglucosamine substituted | 24 UDP-N-acetylglucosamine + Stearoyllipoteichoic acid (n=24), linked, unsubstituted <-> 24 UDP + Stearoyllipoteichoic acid (n=24), linked, N-acetyl-D-glucosamine | cytosol | 2.7.8.- | FH5T_RS20515 and FH5T_RS17585 | -
rxn05249_c0: FACOAL150(ISO) | ATP + CoA + fa3 -> PPi + AMP + fa3coa | cytosol | 6.2.1.3 | FH5T_RS05345 and FH5T_RS09945 and FH5T_RS02575 and FH5T_RS16420 and FH5T_RS08970 and FH5T_RS06470 | -
rxn01241_c0: Dihydrolipoamide:NAD+ oxidoreductase | NAD + Dihydrolipoamide <-> NADH + H+ + Lipoamide | cytosol | 1.8.1.4 | FH5T_RS11915 or (FH5T_RS11915 and FH5T_RS00965) | -
rxn10315_c0: isohexadecanoyl-lipoteichoic acid synthesis (n=24), linked, N-acetylglucosamine substituted | 24 UDP-N-acetylglucosamine + Isohexadecanoyllipoteichoic acid (n=24), linked, unsubstituted <-> 24 UDP + Isohexadecanoyllipoteichoic acid (n=24), linked, N-acetyl-D-glucosamine | cytosol | 2.7.8.- | FH5T_RS20515 and FH5T_RS17585 | -
rxn05447_c0: 8-methyl-trans-non-2-enoyl-ACP:NAD+ oxidoreductase (A-specific) | NADH + H+ + 8-methyl-trans-non-2-enoyl-ACP -> NAD + 8-methyl-nonanoyl-ACP | cytosol | 1.3.1.0 | FH5T_RS18370 | -
rxn05421_c0: 8-methyl-nonanoyl-ACP:malonyl-[acyl-carrier-protein] C-acyltransferase (decarboxylating) | Malonyl-acyl-carrierprotein- + 8-methyl-nonanoyl-ACP -> CO2 + ACP + 10-methyl-3-oxo-undecanoyl-ACP | cytosol | 2.3.1.0 | FH5T_RS10820 and FH5T_RS14080 and FH5T_RS05280 and FH5T_RS08500 | -
rxn05422_c0: 10-methyl-3-oxo-undecanoyl-ACP:NADP+ oxidoreductase | NADPH + H+ + 10-methyl-3-oxo-undecanoyl-ACP <-> NADP + 10-methyl-3-hydroxy-undecanoyl-ACP | cytosol | 1.1.1.0 | FH5T_RS18080 and FH5T_RS19715 | -
rxn05740_c0: 1,4-alpha-glucan-branching enzyme | Phosphate + Glycogen <-> Glucose-1-phosphate + glycogen(n-1) | cytosol | - | FH5T_RS03200 and FH5T_RS06480 | -
rxn04133_c0: rxn04133 | H2O + 5-Hydroxyisourate -> CO2 + H+ + Allantoin | cytosol | - | - | -
rxn00231_c0: Acetamide amidohydrolase | H2O + Acetamide -> NH3 + Acetate | cytosol | 3.5.1.4 | FH5T_RS17850 | -
rxn10308_c0: myristoyl-lipoteichoic acid synthesis (n=24), linked, N-acetylglucosamine substituted | 24 UDP-N-acetylglucosamine + Myristoyllipoteichoic acid (n=24), linked, unsubstituted <-> 24 UDP + Myristoyllipoteichoic acid (n=24), linked, N-acetyl-D-glucosamine | cytosol | 2.7.8.- | FH5T_RS20515 and FH5T_RS17585 | -
rxn06526_c0: protein-dithiol:NADP+ oxidoreductase | NADP + Protein dithiol <-> NADPH + H+ + Protein disulfide | cytosol | 1.8.1.8 | FH5T_RS13360 | -
rxn00950_c0: Cystathionine L-homocysteine-lyase (deaminating) | H2O + Cystathionine -> NH3 + Pyruvate + Homocysteine | cytosol | 4.4.1.8 | FH5T_RS09840 | -
rxn05464_c0: trans-Octodec-2-enoyl-ACP:NAD+ oxidoreductase (A-specific) | NADH + H+ + trans-Octodec-2-enoyl-ACP -> NAD + Octodecanoyl-ACP | cytosol | 1.3.1.0 | FH5T_RS18370 | -
rxn01923_c0: 2-Methylpropanoyl-CoA:oxygen 2,3-oxidoreductase | O2 + 2 Isobutyryl-CoA -> 2 H2O + 2 Methacrylyl-CoA | cytosol | 1.3.99.2 | FH5T_RS07725 | -
rxn10312_c0: isotetradecanoyl-lipoteichoic acid synthesis (n=24), linked, N-acetylglucosamine substituted | 24 UDP-N-acetylglucosamine + Isotetradecanoyllipoteichoic acid (n=24), linked, unsubstituted <-> 24 UDP + Isotetradecanoyllipoteichoic acid (n=24), linked, N-acetyl-D-glucosamine | cytosol | 2.7.8.- | FH5T_RS20515 and FH5T_RS17585 | -
rxn10211_c0: palmitoyl-1-acylglycerol-3-phosphate O-acyltransferase | Palmitoyl-CoA + 1-hexadecanoyl-sn-glycerol 3-phosphate -> CoA + 1,2-dihexadecanoyl-sn-glycerol 3-phosphate | cytosol | 2.3.1.51 | FH5T_RS11360 | -
rxn12239_c0: 4-hydroxy-benzyl-alcohol dehydrogenase | NAD + 4-Hydroxy-benzylalcohol -> NADH + H+ + p-Hydroxybenzaldehyde | cytosol | - | - | -
rxn12224_c0: 2-octaprenyl-6-methoxyphenol hydroxylase | O2 + 2-Octaprenyl-6-methoxyphenol -> H2O + 2-Octaprenyl-6-methoxy-1,4-benzoquinone | cytosol | - | - | -
rxn12008_c0: rxn12008 | Isopentenyldiphosphate + all-trans-Heptaprenyl diphosphate -> PPi + H+ + Farnesylfarnesylgeraniol | cytosol | 2.5.1.- | - | -
rxn12225_c0: 2-octaprenylphenol hydroxylase | O2 + 2 2-Octaprenylphenol -> 2 2-Octaprenyl-6-hydroxyphenol | cytosol | - | - | -
rxn07438_c0: peptide-methionine:thioredoxin-disulfide S-oxidoreductase | H2O + trdox + Peptide-L-methionine <-> trdrd + Peptide-L-methionine (R)-S-oxide | cytosol | 1.8.4.12 | FH5T_RS17745 | -
rxn09296_c0: hydrogen peroxide reductase (thioredoxin) | H2O2 + trdrd -> 2 H2O + trdox | cytosol | 1.11.1.- | FH5T_RS05460 and FH5T_RS19260 and FH5T_RS15950 and FH5T_RS18020 and FH5T_RS04625 | -
rxn00125_c0: S-Adenosyl-L-methionine hydrolase | H+ + 5-Methylthioadenosine + L-Homoserine -> H2O + S-Adenosyl-L-methionine | cytosol | 3.3.1.2 | - | -
rxn13085_c0: Spermidine synthase | S-Adenosyl-L-methionine + Putrescine -> CO2 + 5-Methylthioadenosine + Spermidine | cytosol | - | - | -